NAD salvage pathway II (PNC IV cycle) in Isoalcanivorax pacificus
Subsystem of Alcanivorax-pacificus (paromita98/RECONSTRUCTION-OF-GENOME-SCALE-METABOLIC-MODEL), a genome-scale metabolic model of Isoalcanivorax pacificus. It holds 7 reactions and 2 genes.

1. NAD+ phosphohydrolase, EC 3.6.1.23, 3.6.1.9, 3.6.1.19
   H2O + NAD → 2 H+ + AMP + Nicotinamide ribonucleotide  (cytosol)
   Genes: NZ_CP004387_1_87064_86627

2. ATP:nicotinamide-nucleotide adenylyltransferase, EC 2.7.7.18
   ATP + Nicotinamide ribonucleotide ⇌ PPi + NAD  (cytosol)

3. Nicotinamide-D-ribonucleotide amidohydrolase, EC 3.5.1.42
   H2O + Nicotinamide ribonucleotide → NH3 + Nicotinate ribonucleotide  (cytosol)

4. ATP:nicotinamide-nucleotide adenylyltransferase, EC 2.7.7.18
   ATP + Nicotinate ribonucleotide ⇌ PPi + Deamido-NAD  (cytosol)

5. deamido-NAD+:ammonia ligase (AMP-forming), EC 6.3.5.1
   NH3 + ATP + Deamido-NAD → PPi + 2 H+ + NAD + AMP  (cytosol)
   Genes: NZ_CP004387_1_697360_698970

6. Deamido-NAD+:L-glutamine amido-ligase (AMP-forming), EC 6.3.5.1
   H2O + ATP + L-Glutamine + Deamido-NAD → PPi + 2 H+ + NAD + L-Glutamate + AMP  (cytosol)
   Genes: NZ_CP004387_1_697360_698970

7. Deamino-NAD+ nucleotidohydrolase, EC 3.6.1.23, 3.6.1.9, 3.6.1.19
   H2O + Deamido-NAD → 2 H+ + AMP + Nicotinate ribonucleotide  (cytosol)
   Genes: NZ_CP004387_1_87064_86627

Genes: NZ_CP004387_1_87064_86627, NZ_CP004387_1_697360_698970